One subsystem of DP (cumbof/muODE), a genome-scale metabolic model of an organism or community that the file does not name: 21 reactions and 5 genes.

reaction | equation | compartment | EC | gene rule | PMID
ATP:2'-deoxy-5-hydroxymethylcytidine-5'-diphosphate phosphotransferase | ATP + 2'-Deoxy-5-hydroxymethylcytidine-5'-diphosphate ⇌ ADP + 2'-Deoxy-5-hydroxymethylcytidine-5'-triphosphate | cytosol | 2.7.4.6 | DS996355_1_166 | -
ATP:5-hydroxymethyldeoxycytidylate phosphotransferase | ADP + 2'-Deoxy-5-hydroxymethylcytidine-5'-diphosphate ⇌ H+ + ATP + 5-Hydroxymethyldeoxycytidylate | cytosol | 2.7.4.12, 2.7.4.13, 2.7.4.9 | DS996359_1_82 | -
ATP:UDP phosphotransferase | ATP + UDP ⇌ ADP + UTP | cytosol | 2.7.4.6 | DS996355_1_166 | -
Anaerobic Uridine desoxribonucleotide-triphosphate reductase | H+ + UTP + Formate → H2O + CO2 + dUTP | cytosol | 1.1.98.6 | DS996351_1_191 | -
ATP:dUDP phosphotransferase | ATP + dUDP ⇌ ADP + dUTP | cytosol | 2.7.4.6 | DS996355_1_166 | -
ATP:GDP phosphotransferase | ATP + GDP ⇌ ADP + GTP | cytosol | 2.7.4.6 | DS996355_1_166 | -
ATP:nucleoside-diphosphate phosphotransferase | ATP + NDP ⇌ ADP + NTP | cytosol | 2.7.4.6 | DS996355_1_166 | -
ATP:CDP phosphotransferase | ATP + CDP ⇌ ADP + CTP | cytosol | 2.7.4.6 | DS996355_1_166 | -
Anaerobic Cytosine desoxribonucleotide-triphosphate reductase | H+ + Formate + CTP → H2O + CO2 + dCTP | cytosol | 1.1.98.6 | DS996351_1_191 | -
ATP:dCDP phosphotransferase | ATP + dCDP ⇌ ADP + dCTP | cytosol | 2.7.4.6 | DS996355_1_166 | -
ATP:IDP phosphotransferase | ATP + IDP ⇌ ADP + ITP | cytosol | 2.7.4.6 | DS996355_1_166 | -
ATP:dADP phosphotransferase | ATP + dADP ⇌ ADP + dATP | cytosol | 2.7.4.6 | DS996355_1_166 | -
ATP:(d)GMP phosphotransferase | H+ + ATP + dGMP ⇌ ADP + dGDP | cytosol | 2.7.4.12, 2.7.4.13, 2.7.4.9 | DS996351_1_174 or DS996359_1_82 | -
ATP:dGDP phosphotransferase | ATP + dGDP ⇌ ADP + dGTP | cytosol | 2.7.4.6 | DS996355_1_166 | -
ATP:dTMP phosphotransferase | H+ + ATP + dTMP ⇌ ADP + dTDP | cytosol | 2.7.4.12, 2.7.4.13, 2.7.4.9 | DS996359_1_82 | -
ATP:dTDP phosphotransferase | ATP + dTDP ⇌ ADP + TTP | cytosol | 2.7.4.6 | DS996355_1_166 | -
ATP:dUMP phosphotransferase | H+ + ATP + dUMP ⇌ ADP + dUDP | cytosol | 2.7.4.12, 2.7.4.13, 2.7.4.9 | DS996359_1_82 | -
ATP:dIDP phosphotransferase | ATP + dIDP ⇌ ADP + dITP | cytosol | 2.7.4.6 | DS996355_1_166 | -
ATP:deoxynucleoside-phosphate phosphotransferase | ATP + Deoxynucleoside phosphate ⇌ ADP + Deoxynucleoside diphosphate | cytosol | 2.7.4.12, 2.7.4.13, 2.7.4.9 | DS996359_1_82 or DS996361_1_62 | -
Anaerobic Adenosine desoxribonucleotide-triphosphate reductase | H+ + ATP + Formate → H2O + CO2 + dATP | cytosol | 1.1.98.6 | DS996351_1_191 | -
Anaerobic Guanine desoxribonucleotide-triphosphate reductase | H+ + Formate + GTP → H2O + CO2 + dGTP | cytosol | 1.1.98.6 | DS996351_1_191 | -

Subsystem: pyrimidine deoxyribonucleotides de novo biosynthesis II